Purine and Pyrimidine Biosynthesis in an organism or community that the file does not name
Subsystem of ModelinRefCondition_pqh2 (SystemsBioinformatics/cbmpy), a genome-scale metabolic model of an organism or community that the file does not name. It holds 17 reactions.
The model file names no subsystems; reactions are grouped by the subsystem or pathway that their identifiers have in BiGG, VMH, KEGG or MetaCyc, so a group may be only a fragment of its pathway.

reaction | equation | compartment | EC | gene rule | PMID
CTPS2: CTP synthase (glutamine) | ATP + H2O + L-Glutamine + UTP => ADP + 2 H+ + Phosphate + L-Glutamate + CTP | cytosol | 6.3.4.2 | - | -
ASPCT: aspartate carbamoyltransferase | L-Aspartate + Carbamoyl phosphate => H+ + Phosphate + N-Carbamoyl-L-aspartate | cytosol | 2.1.3.2 | - | -
DHORTS: dihydroorotase | H2O + (S)-Dihydroorotate <=> H+ + N-Carbamoyl-L-aspartate | cytosol | 3.5.2.3 | - | -
ADSL2r: adenylosuccinate lyase | (S)-2-[5-Amino-1-(5-phospho-D-ribosyl)imidazole-4-carboxamido]succinate <=> 5-Amino-1-(5-Phospho-D-ribosyl)imidazole-4-carboxamide + Fumarate | cytosol | 4.3.2.2 | - | -
AICART: phosphoribosylaminoimidazolecarboxamide formyltransferase | 5-Amino-1-(5-Phospho-D-ribosyl)imidazole-4-carboxamide + 10-Formyltetrahydrofolate <=> 5-Formamido-1-(5-phospho-D-ribosyl)imidazole-4-carboxamide + 5,6,7,8-Tetrahydrofolate | cytosol | 2.1.2.3 | - | -
IMPC: IMP cyclohydrolase | H2O + IMP <=> 5-Formamido-1-(5-phospho-D-ribosyl)imidazole-4-carboxamide | cytosol | 2.1.2.3, 3.5.4.10 | - | -
GARFT: phosphoribosylglycinamide formyltransferase | 10-Formyltetrahydrofolate + N1-(5-Phospho-D-ribosyl)glycinamide <=> H+ + 5,6,7,8-Tetrahydrofolate + N2-Formyl-N1-(5-phospho-D-ribosyl)glycinamide | cytosol | 2.1.2.2 | - | -
PRFGS: phosphoribosylformylglycinamidine synthase | ATP + H2O + L-Glutamine + N2-Formyl-N1-(5-phospho-D-ribosyl)glycinamide => ADP + H+ + Phosphate + L-Glutamate + 2-(Formamido)-N1-(5-phospho-D-ribosyl)acetamidine | cytosol | 6.3.5.3 | - | -
PRAIS: phosphoribosylaminoimidazole synthase | ATP + 2-(Formamido)-N1-(5-phospho-D-ribosyl)acetamidine => ADP + 2 H+ + Phosphate + 5-amino-1-(5-phospho-D-ribosyl)imidazole | cytosol | 6.3.3.1 | - | -
ADSL1r: adenylsuccinate lyase | N6-(1,2-Dicarboxyethyl)-AMP <=> AMP + Fumarate | cytosol | 4.3.2.2 | - | -
IMPD: IMP dehydrogenase | NAD+ + H2O + IMP => H+ + NADH + Xanthosine 5'-phosphate | cytosol | 1.1.1.205 | - | -
GMPS: GMP synthase | ATP + Ammonium + Xanthosine 5'-phosphate => 2 H+ + Diphosphate + AMP + GMP | cytosol | 6.3.5.2 | - | -
GMPS2: GMP synthase | ATP + H2O + L-Glutamine + Xanthosine 5'-phosphate => 2 H+ + Diphosphate + L-Glutamate + AMP + GMP | cytosol | 6.3.5.2 | - | -
ADSS: adenylosuccinate synthase | GTP + L-Aspartate + IMP => 2 H+ + Phosphate + N6-(1,2-Dicarboxyethyl)-AMP + GDP | cytosol | 6.3.4.4 | - | -
OMPDC: orotidine-5'-phosphate decarboxylase | H+ + Orotidine 5'-phosphate => CO2 + UMP | cytosol | 4.1.1.23 | - | -
ORPT: orotate phosphoribosyltransferase | Diphosphate + Orotidine 5'-phosphate <=> 5-Phospho-alpha-D-ribose 1-diphosphate + Orotate | cytosol | 2.4.2.10 | - | -
GLUPRT: glutamine phosphoribosyldiphosphate amidotransferase | H2O + L-Glutamine + 5-Phospho-alpha-D-ribose 1-diphosphate => Diphosphate + L-Glutamate + 5-Phospho-beta-D-ribosylamine | cytosol | 2.4.2.14 | - | -